A KEGG organism pathway
Organism: Capnocytophaga sp. FDAARGOS_737 (Prokaryotes > Bacteria > Bacteroidota > Capnocytophaga)
Genes are placed on KEGG's reference pathway by orthology. The organism may not use every step.
Only part of this genome's gene assignments is listed here.

[Reaction sequence 1 (genes listed for only part of it)]
(1) UDP-N-acetyl-alpha-D-glucosamine => UDP-3-O-(3-hydroxytetradecanoyl)-N-acetylglucosamine. (3R)-3-Hydroxytetradecanoyl-[acyl-carrier protein] + UDP-N-acetyl-alpha-D-glucosamine <=> Acyl-carrier protein + UDP-3-O-(3-hydroxytetradecanoyl)-N-acetylglucosamine (R04567, EC 2.3.1.129). Catalysed by UDP-N-acetylglucosamine acyltransferase: lpxA (FOC45_08180).
(2) UDP-3-O-(3-hydroxytetradecanoyl)-N-acetylglucosamine => UDP-3-O-(3-hydroxytetradecanoyl)-D-glucosamine. UDP-3-O-(3-hydroxytetradecanoyl)-N-acetylglucosamine + H2O <=> UDP-3-O-(3-hydroxytetradecanoyl)-D-glucosamine + Acetate (R04587, EC 3.5.1.108). Catalysed by UDP-3-O-[3-hydroxymyristoyl] N-acetylglucosamine deacetylase / 3-hydroxyacyl-[acyl-carrier-protein] dehydratase: FOC45_08185.
(3) UDP-3-O-(3-hydroxytetradecanoyl)-D-glucosamine => UDP-2,3-bis(3-hydroxytetradecanoyl)glucosamine. UDP-3-O-(3-hydroxytetradecanoyl)-D-glucosamine + (3R)-3-Hydroxytetradecanoyl-[acyl-carrier protein] <=> UDP-2,3-bis(3-hydroxytetradecanoyl)glucosamine + Acyl-carrier protein (R04550, EC 2.3.1.191). Catalysed by UDP-3-O-[3-hydroxymyristoyl] glucosamine N-acyltransferase: FOC45_08170, lpxD (FOC45_08190).
(4) UDP-2,3-bis(3-hydroxytetradecanoyl)glucosamine => Lipid X. UDP-2,3-bis(3-hydroxytetradecanoyl)glucosamine + H2O <=> UMP + Lipid X (R04549, EC 3.6.1.54). Catalysed by UDP-2,3-diacylglucosamine hydrolase: FOC45_00055.
(5) UDP-2,3-bis(3-hydroxytetradecanoyl)glucosamine + Lipid X => Lipid A disaccharide. UDP-2,3-bis(3-hydroxytetradecanoyl)glucosamine + Lipid X <=> UDP + Lipid A disaccharide (R04606, EC 2.4.1.182). Catalysed by lipid-A-disaccharide synthase: lpxB (FOC45_05035).
(6) Lipid A disaccharide => 2,3,2'3'-Tetrakis(3-hydroxytetradecanoyl)-D-glucosaminyl-1,6-beta-D-glucosamine 1,4'-bisphosphate. ATP + Lipid A disaccharide <=> ADP + 2,3,2'3'-Tetrakis(3-hydroxytetradecanoyl)-D-glucosaminyl-1,6-beta-D-glucosamine 1,4'-bisphosphate (R04657, EC 2.7.1.130). Catalysed by tetraacyldisaccharide 4'-kinase: lpxK (FOC45_03035).
(7) 2,3,2'3'-Tetrakis(3-hydroxytetradecanoyl)-D-glucosaminyl-1,6-beta-D-glucosamine 1,4'-bisphosphate => 3-Deoxy-D-manno-octulosonyl-lipid IV(A). 2,3,2'3'-Tetrakis(3-hydroxytetradecanoyl)-D-glucosaminyl-1,6-beta-D-glucosamine 1,4'-bisphosphate + CMP-3-deoxy-D-manno-octulosonate <=> 3-Deoxy-D-manno-octulosonyl-lipid IV(A) + CMP (R04658, EC 2.4.99.12). Catalysed by 3-deoxy-D-manno-octulosonic-acid transferase: FOC45_00210.
(8) 3-Deoxy-D-manno-octulosonyl-lipid IV(A) => KDO2-lipid IVA. 3-Deoxy-D-manno-octulosonyl-lipid IV(A) + CMP-3-deoxy-D-manno-octulosonate <=> KDO2-lipid IVA + CMP (R05074, EC 2.4.99.13). Catalysed by 3-deoxy-D-manno-octulosonic-acid transferase: FOC45_00210.
(9) KDO2-lipid IVA => Lauroyl-KDO2-lipid IV(A). Dodecanoyl-[acyl-carrier protein] + KDO2-lipid IVA <=> Lauroyl-KDO2-lipid IV(A) + Acyl-carrier protein (R05146, EC 2.3.1.241). Catalysed by Kdo2-lipid IVA lauroyltransferase/acyltransferase: FOC45_02145.
(10) Lauroyl-KDO2-lipid IV(A) => KDO2-lipid A. Reaction R05075.

[Further reactions]
  Octadecanoyl-[acyl-carrier protein] + H. pylori KDO2-lipid IVA <=> Stearoyl-KDO2-lipid IVA + Acyl-carrier protein (R12193, EC 2.3.1.-). Catalysed by Kdo2-lipid IVA lauroyltransferase/acyltransferase: FOC45_02145.
  3-Deoxy-D-manno-octulosonyl-lipid IV(A) + CMP-3-deoxy-D-manno-octulosonate <=> Di[3-deoxy-D-manno-octulosonyl]-lipid IV(A) + CMP (R06285, EC 2.4.99.13). Catalysed by 3-deoxy-D-manno-octulosonic-acid transferase: FOC45_00210.

This pathway is Lipopolysaccharide biosynthesis - Capnocytophaga sp. FDAARGOS_737.
KEGG pathway capf00540
Class: Metabolism > Glycan biosynthesis and metabolism
